SRR9206443.asm1 (Gibbons-Lab/2021_microbiome_course_data): Propanoate metabolism
Organism: an organism or community that the file does not name
4 reactions and 4 genes.
The model file names no subsystems; reactions are grouped by the subsystem or pathway that their identifiers have in BiGG, VMH, KEGG or MetaCyc, so a group may be only a fragment of its pathway.

1. Acetyl-CoA synthase (propionate), EC 6.2.1.17
   ATP + CoA + Propionate (n-C3:0) => AMP + Propanoyl-CoA + Diphosphate  (cytosol)
   Genes: k141_12_55

2. PACPT_1
   CoA + Propionyladenylate <=> AMP + Propanoyl-CoA  (cytosol)
   Genes: k141_12_55

3. Propionyl-CoA carboxylase, EC 6.4.1.3
   ATP + Bicarbonate + Propanoyl-CoA => ADP + H+ + (S)-Methylmalonyl-CoA + Phosphate  (cytosol)
   Genes: k141_116_20 or k141_152_95 or k141_87_25

4. APAT_1
   ATP + Propionate (n-C3:0) <=> Propionyladenylate + Diphosphate  (cytosol)
   Genes: k141_12_55